Escherichia_albertii_Metacyc (JunGeng/Microbiota-D3): D-galactarate degradation I
Organism: Escherichia albertii
4 reactions and 4 genes.

1. galactarate dehydratase;D-galactarate dehydratase, EC 4.2.1.42
   D-galactarate => 5-dehydro-4-deoxy-D-glucarate + H2O  (system)
   Genes: WP_059254029.1

2. alpha-dehydro-beta-deoxy-D-glucarate aldolase, EC 4.1.2.20
   5-dehydro-4-deoxy-D-glucarate <=> pyruvate + tartronate semialdehyde  (system)
   Genes: WP_044710328.1

3. tartronate semialdehyde reductase, EC 1.1.1.60
   NADH-P-OR-NOP + H+ + tartronate semialdehyde => (R)-glycerate + NAD(P)+  (system)
   Genes: garR [WP_024165029.1]

4. glycerate 2-kinase, EC 2.7.1.165
   ATP + (R)-glycerate => 2-phospho-D-glycerate + ADP + H+  (system)
   Genes: WP_044710327.1

Genes: WP_044710328.1, WP_044710327.1, WP_059254029.1, garR